Lysine biosynthesis in Mycobacterium africanum (strain GM041182)
Subsystem of Path2Models BMID000000140384, a genome-scale metabolic model of Mycobacterium africanum (strain GM041182). It holds 16 reactions and 22 genes.
The model assigns no subsystems; reactions are grouped by the KEGG pathway of their KEGG reaction, so a group may be only a fragment of its pathway. Arrows are two-way because the pipeline did not curate directions.

reaction | equation | compartment | EC | gene rule | PMID
ATP:L-aspartate 4-phosphotransferase | ATP + L-aspartate(1-) <=> 4-phosphonato-L-aspartic acid(2-) + ADP | intracellular | 2.7.2.4 | MAF_37180 or MetaCyc_GJCK_3741_MONOMER | -
L-Aspartate-4-semialdehyde:NADP+ oxidoreductase (phosphorylating) | H(+) + 4-phosphonato-L-aspartic acid(2-) + NADPH <=> L-aspartate 4-semialdehyde + NADP(+) + phosphate | intracellular | 1.2.1.11 | MAF_37170 or MetaCyc_GJCK_3740_MONOMER | -
L-Homoserine:NAD+ oxidoreductase | H(+) + NADH(2-) + L-aspartate 4-semialdehyde <=> L-homoserine zwitterion + NAD(+) | intracellular | 1.1.1.3 | MAF_13160 | -
L-homoserine:NADP+ oxidoreductase | H(+) + L-aspartate 4-semialdehyde + NADPH <=> L-homoserine zwitterion + NADP(+) | intracellular | 1.1.1.3 | MAF_13160 or MetaCyc_GJCK_1329_MONOMER | -
2,3,4,5-Tetrahydrodipicolinate:NADP+ oxidoreductase | H(+) + NADPH + (S)-2,3-dihydrodipicolinate <=> (S)-2,3,4,5-tetrahydrodipicolinate(2-) + NADP(+) | intracellular | 1.3.1.26 | MAF_27780 | -
2,3,4,5-Tetrahydrodipicolinate:NAD+ oxidoreductase | H(+) + NADH(2-) + (S)-2,3-dihydrodipicolinate <=> (S)-2,3,4,5-tetrahydrodipicolinate(2-) + NAD(+) | intracellular | 1.3.1.26 | MAF_27780 | -
Succinyl-CoA:2,3,4,5-tetrahydropyridine-2,6-dicarboxylate N-succinyltransferase | H2O + (S)-2,3,4,5-tetrahydrodipicolinate(2-) + succinyl-CoA(5-) <=> CoA + L-2-succinylamino-6-oxoheptanedioate(3-) | intracellular | 2.3.1.117 | MAF_12200 | -
N-Succinyl-L-2,6-diaminoheptanedioate:2-oxoglutarate amino-transferase | L-2-succinylamino-6-oxoheptanedioate(3-) + L-glutamate <=> N-(3-carboxylatopropionyl)-LL-2,6-diaminopimelate(2-) + 2-oxoglutarate | intracellular | 2.6.1.17 | MAF_08670 | -
N-Succinyl-LL-2,6-diaminoheptanedioate amidohydrolase | succinate(2-) + (2S,6S)-2,6-diaminopimelic acid dizwitterion <=> N-(3-carboxylatopropionyl)-LL-2,6-diaminopimelate(2-) + H2O | intracellular | 3.5.1.18 | MAF_12210 or MetaCyc_GJCK_1233_MONOMER | -
R04336 | H(+) + H2O + (S)-2,3,4,5-tetrahydrodipicolinate(2-) <=> (S)-2-amino-6-oxopimelate | intracellular | 3.5.99.- | - | -
L-aspartate-4-semialdehyde hydro-lyase [adding pyruvate and cyclizing; (2S,4S)-4-hydroxy-2,3,4,5-tetrahydrodipicolinate-forming] | pyruvate + L-aspartate 4-semialdehyde <=> H(+) + H2O + (4S)-4-hydroxy-2,3,4,5-tetrahydro-(2S)-dipicolinate | intracellular | 4.3.3.-, 4.3.3.7 | MAF_27580 or MetaCyc_GJCK_2780_MONOMER | -
UDP-N-acetylmuramoyl-L-alanyl-D-glutamyl-meso-2,6-diaminoheptanedioate:D-alanyl-D-alanine ligase(ADP-forming) | H(+) + UDP-N-acetylmuramoyl-L-alanyl-D-glutamyl-6-carboxy-L-lysyl-D-alanyl-D-alanine + ADP + phosphate <=> UDP-N-acetylmuramoyl-L-alanyl-D-gamma-glutamyl-meso-2,6-diaminoheptanedioate(4-) + ATP + D-alanyl-D-alanine | intracellular | 6.3.2.10, 6.3.2.15 | MAF_21690 or MetaCyc_GJCK_2182_MONOMER | -
UDP-N-acetylmuramoyl-L-alanyl-D-glutamate:(L)-meso-2,6-diaminoheptanedioate gamma-ligase (ADP-forming) | H(+) + UDP-N-acetylmuramoyl-L-alanyl-D-gamma-glutamyl-meso-2,6-diaminoheptanedioate(4-) + ADP + phosphate <=> ATP + meso-2,6-diaminopimelic acid dizwitterion + UDP-N-acetylmuramoyl-L-alanyl-D-glutamate(4-) | intracellular | 6.3.2.13 | MAF_21700 or MetaCyc_GJCK_2183_MONOMER | -
LL-2,6-Diaminoheptanedioate 2-epimerase | (2S,6S)-2,6-diaminopimelic acid dizwitterion <=> meso-2,6-diaminopimelic acid dizwitterion | intracellular | 5.1.1.7 | MAF_27300 or MetaCyc_GJCK_2752_MONOMER | -
meso-2,6-diaminoheptanedioate carboxy-lyase (L-lysine-forming) | H(+) + meso-2,6-diaminopimelic acid dizwitterion <=> CO(2) + L-lysinium(1+) | intracellular | 4.1.1.20 | MAF_13150 or MetaCyc_GJCK_1328_MONOMER | -
2-Hydroxybutane-1,2,4-tricarboxylate hydro-lyase | H2O + but-1-ene-1,2,4-tricarboxylate <=> (2R)-homocitrate | intracellular | 4.2.1.114, 4.2.1.36, 4.2.1.79 | MAF_14980 | -